Pathway: Monobactam biosynthesis - Bacillus thuringiensis Bt407
KEGG pathway btg00261
Organism: Bacillus thuringiensis Bt407 (Prokaryotes > Bacteria > Bacilli > Bacillus)
Projected from a reference pathway through KEGG orthologs, so not all of it need apply to this organism.
Class: Metabolism > Biosynthesis of other secondary metabolites

## Reactions
- L-4-Hydroxyphenylglycine + L-Arginine + L-Serine => Nocardicin G. 5 ATP + 3 L-4-Hydroxyphenylglycine + L-Arginine + L-Serine + H2O <=> 5 AMP + 5 Diphosphate + Nocardicin G + L-4-Hydroxyphenylglycyl-L-arginine (R10880). Catalysed by MbtH protein: BTB_c23890.
- L-Aspartate => 4-Phospho-L-aspartate. ATP + L-Aspartate <=> ADP + 4-Phospho-L-aspartate (R00480, EC 2.7.2.4). Catalysed by aspartate kinase: lysC (BTB_c17990), dapG (BTB_c38720).
- Sulfate => Adenylyl sulfate. ATP + Sulfate <=> Diphosphate + Adenylyl sulfate (R00529, EC 2.7.7.4). Catalysed by sulfate adenylyltransferase: sat (BTB_c14640).
- Pyruvate + L-Aspartate 4-semialdehyde => (2S,4S)-4-Hydroxy-2,3,4,5-tetrahydrodipicolinate. L-Aspartate 4-semialdehyde + Pyruvate <=> (2S,4S)-4-Hydroxy-2,3,4,5-tetrahydrodipicolinate + H2O (R10147, EC 4.3.3.7). Catalysed by 4-hydroxy-tetrahydrodipicolinate synthase: dapA1 (BTB_c29510), dapA2 (BTB_c38710).
- (2S,4S)-4-Hydroxy-2,3,4,5-tetrahydrodipicolinate => 2,3,4,5-Tetrahydrodipicolinate. 2,3,4,5-Tetrahydrodipicolinate + NAD+ + H2O <=> (2S,4S)-4-Hydroxy-2,3,4,5-tetrahydrodipicolinate + NADH + H+ (R04198, EC 1.17.1.8). Catalysed by 4-hydroxy-tetrahydrodipicolinate reductase: dapB (BTB_c15730).
- (2S,4S)-4-Hydroxy-2,3,4,5-tetrahydrodipicolinate => 2,3,4,5-Tetrahydrodipicolinate. 2,3,4,5-Tetrahydrodipicolinate + NADP+ + H2O <=> (2S,4S)-4-Hydroxy-2,3,4,5-tetrahydrodipicolinate + NADPH + H+ (R04199, EC 1.17.1.8). Catalysed by 4-hydroxy-tetrahydrodipicolinate reductase: dapB.

## Other genes on the map
- asd1 (BTB_c24410): aspartate-semialdehyde dehydrogenase Asd [K00133; EC 1.2.1.11]
- asd2 (BTB_c38730): aspartate-semialdehyde dehydrogenase Asd [K00133; EC 1.2.1.11]
